Vitamin A metabolism in Enterococcus faecium 1231501
Subsystem of AGORA2 Enterococcus faecium 1231501, a genome-scale metabolic model of Enterococcus faecium 1231501, version 2.01. It holds 4 reactions and 7 genes.

- NAD+ + All-trans-Retinol <-> H+ + NADH + All-trans-Retinal in the cytosol. Retinol Dehydrogenase (All-Trans) (EC 1.1.1.1, 1.1.1.105), encoded by EFRG_RS16050 or WP_002299903.1 or WP_002307801.1 or WP_002307394.1.
- All-trans-Retinol <-> 11-cis-retinol in the cytosol. Retinol Isomerase (11-Cis) (EC 5.2.1.7), encoded by tpiA.
- Palmitoyl-CoA (n-C16:0CoA) + 11-cis-retinol <-> 11-Cis-Retinyl-Palmitate + CoA in the cytosol. Long-Chain-Alcohol O-Fatty-Acyltransferase (EC 2.3.1.75, 2.3.1.76, 2.3.1.135), encoded by EFRG_RS06855 or WP_002306110.1.
- Acyl coenzyme A + All-trans-Retinol <-> Retinyl Ester + CoA + H+ in the cytosol. Acyl-CoA:retinol O-acyltransferase, encoded by WP_002306110.1 or EFRG_RS06855.

Genes: EFRG_RS06855, WP_002306110.1, EFRG_RS16050, WP_002299903.1, WP_002307801.1, WP_002307394.1, tpiA